monoacylglycerol metabolism (yeast) in Stanieria cyanosphaera
Subsystem of Stanieria-Cyanosphaera (paromita98/RECONSTRUCTION-OF-GENOME-SCALE-METABOLIC-MODEL), a genome-scale metabolic model of Stanieria cyanosphaera. It holds 4 reactions.

reaction | equation | compartment | EC | gene rule | PMID
1-acylglycerol acylhydrolase | H2O + Glyceride <-> H+ + Glycerol + Carboxylic acid | cytosol | 3.1.1.23 | - | -
2-acylglycerol acylhydrolase | H2O + 2-Glyceride <-> H+ + Glycerol + Carboxylic acid | cytosol | 3.1.1.23 | - | -
Acyl-CoA:2-acylglycerol O-acyltransferase | 2-Glyceride + Acyl-CoA -> H+ + CoA + 1,2-Diacyl-sn-glycerol | cytosol | 2.3.1.22 | - | -
Acyl-CoA:2-acylglycerol O-acyltransferase | Glyceride + Acyl-CoA -> H+ + CoA + 1,2-Diacyl-sn-glycerol | cytosol | 2.3.1.22 | - | -